Butanoate metabolism in Eubacterium siraeum 70/3
Subsystem of AGORA 1.03 Eubacterium siraeum 70/3, a genome-scale metabolic model of Eubacterium siraeum 70/3. It holds 4 reactions.

1. (S)-3-Hydroxybutanoyl-coa[c] 3-epimerase (3HBCOAE)
   (S)-3-hydroxybutanoyl-CoA(4-) <-> (R)-3-hydroxybutanoyl-CoA(4-)  (cytosol)

2. Butyryl-CoA:acetate CoA-transferase (BTCOAACCOAT)
   acetate + Butanoyl-CoA -> Acetyl-CoA + butyrate  (cytosol)

3. Conversion of crotonoyl-CoA to butyryl-CoA by Bcd-Etf complex (BTCOADH)
   crotonoyl-CoA(4-) + Oxidized ferredoxin + 2 proton + 2 Nicotinamide adenine dinucleotide - reduced <-> Butanoyl-CoA + Reduced ferredoxin + 2 Nicotinamide adenine dinucleotide  (cytosol)

4. Ferredoxin:NAD oxidoreductase, generating a proton motive force (FDNADOX_H)
   Reduced ferredoxin [cytosol] + Nicotinamide adenine dinucleotide [cytosol] <-> Oxidized ferredoxin [cytosol] + proton [extracellular space] + Nicotinamide adenine dinucleotide - reduced [cytosol]